# Carbon metabolism - Mycolicibacterium austroafricanum
KEGG pathway maus01200
Organism: Mycolicibacterium austroafricanum (Prokaryotes > Bacteria > Actinomycetota > Mycolicibacterium)
Projected from a reference pathway through KEGG orthologs, so not all of it need apply to this organism.
Only part of this genome's gene assignments is listed here.
Class: Pathway map

Carbon metabolism is the most basic aspect of life. This map presents an overall view of central carbon metabolism, where the number of carbons is shown for each compound denoted by a circle, excluding a cofactor (CoA, CoM, THF, or THMPT) that is replaced by an asterisk. The map contains carbon utilization pathways of glycolysis (map00010), pentose phosphate pathway (map00030), and citrate cycle (map00020), and six known carbon fixation pathways (map00710 and map00720) as well as some pathways of methane metabolism (map00680). The six carbon fixation pathways are: (1) reductive pentose phosphate cycle (Calvin cycle) in plants and cyanobacteria that perform oxygenic photosynthesis, (2) reductive citrate cycle in photosynthetic green sulfur bacteria and some chemolithoautotrophs, (3) 3-hydroxypropionate bi-cycle in photosynthetic green nonsulfur bacteria, two variants of 4-hydroxybutyrate pathways in Crenarchaeota called (4) hydroxypropionate-hydroxybutyrate cycle and (5) dicarboxylate-hydroxybutyrate cycle, and (6) reductive acetyl-CoA pathway in methanogenic bacteria.

Glycolysis (Embden-Meyerhof pathway), glucose => pyruvate (module M00001, complete in this genome):
1. alpha-D-Glucose => alpha-D-Glucose 6-phosphate. ATP + alpha-D-Glucose <=> ADP + alpha-D-Glucose 6-phosphate (R01786, EC 2.7.1.2). Catalysed by glucokinase: JN090_05000. Alternatively: Polyphosphate + alpha-D-Glucose <=> Polyphosphate + alpha-D-Glucose 6-phosphate (R02189, EC 2.7.1.63). Catalysed by polyphosphate glucokinase: JN090_11425.
2. alpha-D-Glucose 6-phosphate <=> D-Fructose 6-phosphate (R13199, EC 5.3.1.9). Catalysed by glucose-6-phosphate isomerase: pgi (JN090_24155).
3. D-Fructose 6-phosphate => D-Fructose 1,6-bisphosphate. ATP + D-Fructose 6-phosphate <=> ADP + D-Fructose 1,6-bisphosphate (R00756, EC 2.7.1.11). Catalysed by 6-phosphofructokinase 2: JN090_05715, JN090_20000; ATP-dependent phosphofructokinase / diphosphate-dependent phosphofructokinase: JN090_09530.
4. D-Fructose 1,6-bisphosphate <=> Glycerone phosphate + D-Glyceraldehyde 3-phosphate (R01068, EC 4.1.2.13). Catalysed by fructose-bisphosphate aldolase, class I: JN090_15915; fructose-bisphosphate aldolase, class II: fbaA (JN090_02195).
5. Glycerone phosphate <=> D-Glyceraldehyde 3-phosphate. D-Glyceraldehyde 3-phosphate <=> Glycerone phosphate (R01015, EC 5.3.1.1). Catalysed by triosephosphate isomerase (TIM): JN090_12645.
6. D-Glyceraldehyde 3-phosphate <=> 3-Phospho-D-glyceroyl phosphate. D-Glyceraldehyde 3-phosphate + Orthophosphate + NAD+ <=> 3-Phospho-D-glyceroyl phosphate + NADH + H+ (R01061, EC 1.2.1.12). Catalysed by glyceraldehyde 3-phosphate dehydrogenase (phosphorylating): gap (JN090_12635).
7. 3-Phospho-D-glyceroyl phosphate <=> 3-Phospho-D-glycerate. ATP + 3-Phospho-D-glycerate <=> ADP + 3-Phospho-D-glyceroyl phosphate (R01512, EC 2.7.2.3). Catalysed by phosphoglycerate kinase: JN090_12640.
8. 3-Phospho-D-glycerate <=> 2-Phospho-D-glycerate. 2-Phospho-D-glycerate <=> 3-Phospho-D-glycerate (R01518, EC 5.4.2.11). Catalysed by 2,3-bisphosphoglycerate-dependent phosphoglycerate mutase: JN090_02990.
9. 2-Phospho-D-glycerate <=> Phosphoenolpyruvate. 2-Phospho-D-glycerate <=> Phosphoenolpyruvate + H2O (R00658, EC 4.2.1.11). Catalysed by enolase 1/2/3: eno (JN090_23260).
10. Phosphoenolpyruvate => Pyruvate. ATP + Pyruvate <=> ADP + Phosphoenolpyruvate (R00200, EC 2.7.1.40). Catalysed by pyruvate kinase: JN090_02050, pyk (JN090_13250).

Citrate cycle (TCA cycle, Krebs cycle) (module M00009, complete in this genome):
1. Acetyl-CoA + Oxaloacetate <=> Citrate. Citrate + CoA <=> Acetyl-CoA + H2O + Oxaloacetate (R00351, EC 2.3.3.1). Catalysed by citrate synthase: JN090_24905, JN090_24920.
2. Citrate => Isocitrate. Citrate <=> cis-Aconitate + H2O (R01325, EC 4.2.1.3). Catalysed by aconitate hydratase A / 2-methylisocitrate dehydratase: acnA (JN090_12845). Then: Isocitrate <=> cis-Aconitate + H2O (R01900, EC 4.2.1.3). Catalysed by aconitate hydratase A / 2-methylisocitrate dehydratase: acnA. Alternatively: Citrate <=> Isocitrate (R01324, EC 4.2.1.3). Catalysed by aconitate hydratase A / 2-methylisocitrate dehydratase: acnA.
3. Isocitrate => 2-Oxoglutarate. Isocitrate + NADP+ <=> Oxalosuccinate + NADPH + H+ (R01899, EC 1.1.1.42). Catalysed by isocitrate dehydrogenase: JN090_15345. Then: Oxalosuccinate <=> 2-Oxoglutarate + CO2 (R00268, EC 1.1.1.42). Catalysed by isocitrate dehydrogenase: JN090_15345. Alternatively: Isocitrate + NADP+ <=> 2-Oxoglutarate + CO2 + NADPH + H+ (R00267, EC 1.1.1.42). Catalysed by isocitrate dehydrogenase: JN090_15345.
4. 2-Oxoglutarate + Enzyme N6-(lipoyl)lysine => [Dihydrolipoyllysine-residue succinyltransferase] S-succinyldihydrolipoyllysine. 2-Oxoglutarate + Thiamin diphosphate <=> 3-Carboxy-1-hydroxypropyl-ThPP + CO2 (R00621, EC 1.2.4.2). Catalysed by multifunctional 2-oxoglutarate metabolism enzyme: JN090_21695. Then: 3-Carboxy-1-hydroxypropyl-ThPP + Enzyme N6-(lipoyl)lysine <=> [Dihydrolipoyllysine-residue succinyltransferase] S-succinyldihydrolipoyllysine + Thiamin diphosphate (R03316, EC 1.2.4.2). Catalysed by multifunctional 2-oxoglutarate metabolism enzyme: JN090_21695. Alternatively: 2-Oxoglutarate + Enzyme N6-(lipoyl)lysine <=> [Dihydrolipoyllysine-residue succinyltransferase] S-succinyldihydrolipoyllysine + CO2 (R01700, EC 1.2.4.2). Catalysed by multifunctional 2-oxoglutarate metabolism enzyme: JN090_21695.
5. [Dihydrolipoyllysine-residue succinyltransferase] S-succinyldihydrolipoyllysine => Succinyl-CoA + Enzyme N6-(dihydrolipoyl)lysine. Succinyl-CoA + Enzyme N6-(dihydrolipoyl)lysine <=> CoA + [Dihydrolipoyllysine-residue succinyltransferase] S-succinyldihydrolipoyllysine (R02570, EC 2.3.1.61). Catalysed by multifunctional 2-oxoglutarate metabolism enzyme: JN090_21695.
6. Enzyme N6-(dihydrolipoyl)lysine => Enzyme N6-(lipoyl)lysine. Enzyme N6-(dihydrolipoyl)lysine + NAD+ <=> Enzyme N6-(lipoyl)lysine + NADH + H+ (R07618, EC 1.8.1.4). Catalysed by dihydrolipoyl dehydrogenase: lpdA (JN090_02815).
Alternative to steps 4-5: 2-Oxoglutarate <=> Succinyl-CoA. 2 Reduced ferredoxin + Succinyl-CoA + CO2 + 2 H+ <=> 2 Oxidized ferredoxin + 2-Oxoglutarate + CoA (R01197, EC 1.2.7.11, 1.2.7.3). Catalysed by 2-oxoglutarate/2-oxoacid ferredoxin oxidoreductase subunit alpha: JN090_16675; 2-oxoglutarate/2-oxoacid ferredoxin oxidoreductase subunit beta: JN090_16680.
7. Succinyl-CoA <=> Succinate. ATP + Succinate + CoA <=> ADP + Orthophosphate + Succinyl-CoA (R00405, EC 6.2.1.5). Catalysed by succinyl-CoA synthetase alpha subunit: sucD (JN090_24115); succinyl-CoA synthetase beta subunit: sucC (JN090_24120).
8. Succinate <=> Fumarate. Quinone + Succinate <=> Hydroquinone + Fumarate (R02164, EC 1.3.5.1). Catalysed by succinate dehydrogenase flavoprotein subunit: JN090_06850, JN090_18515; succinate dehydrogenase iron-sulfur subunit: JN090_06845, JN090_18520; succinate dehydrogenase cytochrome b subunit: sdhC (JN090_06860); succinate dehydrogenase membrane anchor subunit: JN090_06855.
9. Fumarate <=> (S)-Malate. (S)-Malate <=> Fumarate + H2O (R01082, EC 4.2.1.2). Catalysed by fumarate hydratase, class II: JN090_22585.
10. (S)-Malate => Oxaloacetate. (S)-Malate + NAD+ <=> Oxaloacetate + NADH + H+ (R00342, EC 1.1.1.37). Catalysed by malate dehydrogenase: JN090_14615. Alternatively: (S)-Malate + Quinone <=> Oxaloacetate + Hydroquinone (R00361, EC 1.1.5.4). Catalysed by malate dehydrogenase (quinone): mqo (JN090_10615).

Glycine cleavage system (module M00621, complete in this genome):
1. Glycine + Lipoylprotein <=> [Protein]-S8-aminomethyldihydrolipoyllysine + CO2 (R03425, EC 1.4.4.2). Catalysed by glycine cleavage system P protein (glycine dehydrogenase): gcvP (JN090_14940).
2. [Protein]-S8-aminomethyldihydrolipoyllysine + Tetrahydrofolate <=> Dihydrolipoylprotein + 5,10-Methylenetetrahydrofolate + Ammonia (R04125, EC 2.1.2.10). Catalysed by glycine cleavage system T protein (aminomethyltransferase): gcvT (JN090_17835).
3. Dihydrolipoylprotein => Lipoylprotein. Dihydrolipoylprotein + NAD+ <=> Lipoylprotein + NADH + H+ (R03815, EC 1.8.1.4). Catalysed by dihydrolipoyl dehydrogenase: lpdA.
4. From the substrate of step 2: Glycine + Tetrahydrofolate => Ammonia + 5,10-Methylenetetrahydrofolate. Glycine + Tetrahydrofolate + NAD+ <=> 5,10-Methylenetetrahydrofolate + Ammonia + CO2 + NADH + H+ (R01221, EC 1.4.1.27). Catalysed by glycine cleavage system P protein (glycine dehydrogenase): gcvP; dihydrolipoyl dehydrogenase: lpdA; glycine cleavage system T protein (aminomethyltransferase): gcvT; glycine cleavage system H protein: gcvH (JN090_14965).

Pyruvate oxidation, pyruvate => acetyl-CoA (module M00307, complete in this genome):
1. Pyruvate + Thiamin diphosphate => 2-(alpha-Hydroxyethyl)thiamine diphosphate. Pyruvate + Thiamin diphosphate <=> 2-(alpha-Hydroxyethyl)thiamine diphosphate + CO2 (R00014, EC 1.2.4.1). Catalysed by pyruvate dehydrogenase E1 component subunit alpha: pdhA (JN090_05785); pyruvate dehydrogenase E1 component: aceE (JN090_19060).
2. 2-(alpha-Hydroxyethyl)thiamine diphosphate + Enzyme N6-(lipoyl)lysine <=> [Dihydrolipoyllysine-residue acetyltransferase] S-acetyldihydrolipoyllysine + Thiamin diphosphate (R03270, EC 1.2.4.1). Catalysed by pyruvate dehydrogenase E1 component subunit alpha: pdhA; pyruvate dehydrogenase E1 component: aceE.
3. [Dihydrolipoyllysine-residue acetyltransferase] S-acetyldihydrolipoyllysine => Acetyl-CoA + Enzyme N6-(dihydrolipoyl)lysine. Acetyl-CoA + Enzyme N6-(dihydrolipoyl)lysine <=> CoA + [Dihydrolipoyllysine-residue acetyltransferase] S-acetyldihydrolipoyllysine (R02569, EC 2.3.1.12). Catalysed by pyruvate dehydrogenase E2 component (dihydrolipoyllysine-residue acetyltransferase): JN090_05795, sucB (JN090_17860).
Alternative to steps 1-3: Pyruvate => Acetyl-CoA. Pyruvate + CoA + NAD+ <=> Acetyl-CoA + CO2 + NADH + H+ (R00209, EC 1.2.1.104). Catalysed by pyruvate dehydrogenase E1 component subunit alpha: pdhA; pyruvate dehydrogenase E1 component: aceE; dihydrolipoyl dehydrogenase: lpdA; pyruvate dehydrogenase E2 component (dihydrolipoyllysine-residue acetyltransferase): JN090_05795, sucB. Alternatively: 2 Reduced ferredoxin + Acetyl-CoA + CO2 + 2 H+ <=> 2 Oxidized ferredoxin + Pyruvate + CoA (R01196, EC 1.2.7.1, 1.2.7.11). Catalysed by 2-oxoglutarate/2-oxoacid ferredoxin oxidoreductase subunit alpha: JN090_16675; 2-oxoglutarate/2-oxoacid ferredoxin oxidoreductase subunit beta: JN090_16680; pyruvate-ferredoxin/flavodoxin oxidoreductase: nifJ (JN090_20020). Alternatively: Pyruvate + CoA + Oxidized flavodoxin <=> Acetyl-CoA + CO2 + Reduced flavodoxin (R10866, EC 1.2.8.1). Catalysed by pyruvate-ferredoxin/flavodoxin oxidoreductase: nifJ.
4. Enzyme N6-(dihydrolipoyl)lysine => Enzyme N6-(lipoyl)lysine. Reaction R07618 (lpdA), as in step 6 of module M00009.

Phosphate acetyltransferase-acetate kinase pathway, acetyl-CoA => acetate (module M00579, complete in this genome):
1. Acetyl-CoA <=> Acetyl phosphate. Acetyl-CoA + Orthophosphate <=> CoA + Acetyl phosphate (R00230, EC 2.3.1.8). Catalysed by phosphate acetyltransferase: pta (JN090_02345).
2. Acetyl phosphate <=> Acetate. ATP + Acetate <=> ADP + Acetyl phosphate (R00315, EC 2.7.2.1). Catalysed by acetate kinase: JN090_02350.

Reductive citrate cycle (Arnon-Buchanan cycle) (module M00173, partly present):
1. Acetyl-CoA <=> Pyruvate. Reaction R01196 (JN090_16675, JN090_16680, nifJ), as in the alternative to steps 1-3 of module M00307. Alternatively: Reaction R10866 (nifJ), as in the alternative to steps 1-3 of module M00307.
2. Pyruvate => Phosphoenolpyruvate. ATP + Pyruvate + H2O <=> AMP + Phosphoenolpyruvate + Orthophosphate (R00199, EC 2.7.9.2). Catalysed by pyruvate, water dikinase: ppsA (JN090_20005).
3. Phosphoenolpyruvate => Oxaloacetate. Orthophosphate + Oxaloacetate <=> H2O + Phosphoenolpyruvate + CO2 (R00345, EC 4.1.1.31). Catalysed by phosphoenolpyruvate carboxylase: ppc (JN090_12655).
Alternative to steps 2-3: Pyruvate => Oxaloacetate. ATP + Pyruvate + HCO3- <=> ADP + Orthophosphate + Oxaloacetate (R00344, EC 6.4.1.1). Catalysed by pyruvate carboxylase: JN090_09770.
4. Oxaloacetate <=> (S)-Malate. Reaction R00342 (JN090_14615), as in step 10 of module M00009.
5. (S)-Malate <=> Fumarate. Reaction R01082 (JN090_22585), as in step 9 of module M00009.
6. Fumarate <=> Succinate. Reaction R02164 (JN090_06850, JN090_18515, JN090_06845, JN090_18520, sdhC, JN090_06855), as in step 8 of module M00009.
7. Succinate <=> Succinyl-CoA. Reaction R00405 (sucD, sucC), as in step 7 of module M00009.
8. Succinyl-CoA <=> 2-Oxoglutarate. Reaction R01197 (JN090_16675, JN090_16680), as in the alternative to steps 4-5 of module M00009.
9. 2-Oxoglutarate <=> Isocitrate. Reaction R00267 (JN090_15345), as in step 3 of module M00009.
10. Isocitrate => cis-Aconitate. Reaction R01900 (acnA), as in step 2 of module M00009.
11. cis-Aconitate => Citrate. Reaction R01325 (acnA), as in step 2 of module M00009.
12. Citrate => (3S)-Citryl-CoA. Reaction R01322.
13. (3S)-Citryl-CoA => Oxaloacetate + Acetyl-CoA. Reaction R00354.

Reductive pentose phosphate cycle (Calvin cycle) (module M00165, partly present):
1. CO2 + D-Ribulose 1,5-bisphosphate => 3-Phospho-D-glycerate. Reaction R00024.
2. 3-Phospho-D-glycerate <=> 3-Phospho-D-glyceroyl phosphate. Reaction R01512 (JN090_12640), as in step 7 of module M00001.
3. 3-Phospho-D-glyceroyl phosphate <=> D-Glyceraldehyde 3-phosphate. Reaction R01061 (gap), as in step 6 of module M00001.
4. D-Glyceraldehyde 3-phosphate <=> Glycerone phosphate. Reaction R01015 (JN090_12645), as in step 5 of module M00001.
5. D-Glyceraldehyde 3-phosphate + Glycerone phosphate <=> D-Fructose 1,6-bisphosphate. Reaction R01068 (JN090_15915, fbaA), as in step 4 of module M00001.
6. D-Fructose 1,6-bisphosphate => D-Fructose 6-phosphate. D-Fructose 1,6-bisphosphate + H2O <=> D-Fructose 6-phosphate + Orthophosphate (R00762, EC 3.1.3.11). Catalysed by fructose-1,6-bisphosphatase II: glpX (JN090_22580).
7. D-Fructose 6-phosphate + D-Glyceraldehyde 3-phosphate <=> D-Erythrose 4-phosphate + D-Xylulose 5-phosphate. Reaction R01067.
8. D-Erythrose 4-phosphate + Glycerone phosphate => Sedoheptulose 1,7-bisphosphate. Sedoheptulose 1,7-bisphosphate <=> Glycerone phosphate + D-Erythrose 4-phosphate (R01829, EC 4.1.2.13). Catalysed by fructose-bisphosphate aldolase, class I: JN090_15915; fructose-bisphosphate aldolase, class II: fbaA.
9. From the product of step 7: D-Erythrose 4-phosphate + D-Fructose 6-phosphate <=> Sedoheptulose 7-phosphate + D-Glyceraldehyde 3-phosphate. Sedoheptulose 7-phosphate + D-Glyceraldehyde 3-phosphate <=> D-Erythrose 4-phosphate + D-Fructose 6-phosphate (R08575, EC 2.2.1.2). Catalysed by transaldolase: tal (JN090_12715).
10. From the product of step 8: Sedoheptulose 1,7-bisphosphate => Sedoheptulose 7-phosphate. Reaction R01845.
11. Sedoheptulose 7-phosphate + D-Glyceraldehyde 3-phosphate <=> D-Ribose 5-phosphate + D-Xylulose 5-phosphate. Reaction R01641.
12. D-Ribose 5-phosphate <=> D-Ribulose 5-phosphate. Reaction R01056.
13. From the product of step 11: D-Xylulose 5-phosphate <=> D-Ribulose 5-phosphate. D-Ribulose 5-phosphate <=> D-Xylulose 5-phosphate (R01529, EC 5.1.3.1). Catalysed by ribulose-phosphate 3-epimerase: rpe (JN090_12495).
14. D-Ribulose 5-phosphate => D-Ribulose 1,5-bisphosphate. Reaction R01523.

Pentose phosphate pathway (Pentose phosphate cycle) (module M00004, partly present):
1. beta-D-Glucose 6-phosphate => D-Glucono-1,5-lactone 6-phosphate. Reaction R02736 or R10907.
2. D-Glucono-1,5-lactone 6-phosphate => 6-Phospho-D-gluconate. D-Glucono-1,5-lactone 6-phosphate + H2O <=> 6-Phospho-D-gluconate (R02035, EC 3.1.1.31). Catalysed by 6-phosphogluconolactonase: pgl (JN090_12700).
3. 6-Phospho-D-gluconate => D-Ribulose 5-phosphate. 6-Phospho-D-gluconate + NADP+ <=> D-Ribulose 5-phosphate + CO2 + NADPH + H+ (R01528, EC 1.1.1.44). Catalysed by 6-phosphogluconate dehydrogenase: gndA (JN090_14730), gnd (JN090_29905). Alternatively: 6-Phospho-D-gluconate + NAD+ <=> D-Ribulose 5-phosphate + CO2 + NADH + H+ (R10221, EC 1.1.1.343). Catalysed by 6-phosphogluconate dehydrogenase: gndA, gnd.
4. D-Ribulose 5-phosphate <=> D-Xylulose 5-phosphate. Reaction R01529 (rpe), as in step 13 of module M00165.
5. From the product of step 3: D-Ribulose 5-phosphate <=> D-Ribose 5-phosphate. Reaction R01056.
6. D-Ribose 5-phosphate + D-Xylulose 5-phosphate <=> Sedoheptulose 7-phosphate + D-Glyceraldehyde 3-phosphate. Reaction R01641.
7. Sedoheptulose 7-phosphate + D-Glyceraldehyde 3-phosphate <=> D-Erythrose 4-phosphate + D-Fructose 6-phosphate. Reaction R08575 (tal), as in step 9 of module M00165.
8. D-Erythrose 4-phosphate + D-Xylulose 5-phosphate <=> D-Fructose 6-phosphate + D-Glyceraldehyde 3-phosphate. Reaction R01067.
9. D-Fructose 6-phosphate <=> alpha-D-Glucose 6-phosphate. Reaction R13199 (pgi), as in step 2 of module M00001.
10. alpha-D-Glucose 6-phosphate <=> beta-D-Glucose 6-phosphate (R02739, EC 5.3.1.9). Catalysed by glucose-6-phosphate isomerase: pgi.

Propanoyl-CoA metabolism, propanoyl-CoA => succinyl-CoA (module M00741, partly present):
1. Propanoyl-CoA => (S)-Methylmalonyl-CoA. Reaction R01859.
2. (S)-Methylmalonyl-CoA => (R)-Methylmalonyl-CoA. (R)-Methylmalonyl-CoA <=> (S)-Methylmalonyl-CoA (R02765, EC 5.1.99.1). Catalysed by methylmalonyl-CoA/ethylmalonyl-CoA epimerase: mce (JN090_21025).
3. (R)-Methylmalonyl-CoA <=> Succinyl-CoA (R00833, EC 5.4.99.2). Catalysed by methylmalonyl-CoA mutase: mutA (JN090_12930), scpA (JN090_12935).

Further reactions:
Acetoacetyl-CoA <=> Acetyl-CoA. 2 Acetyl-CoA <=> CoA + Acetoacetyl-CoA (R00238, EC 2.3.1.9). Catalysed by acetyl-CoA C-acetyltransferase: JN090_08865, JN090_18640.
(2S)-Ethylmalonyl-CoA <=> (2R)-Ethylmalonyl-CoA (R09979, EC 5.1.99.1). Catalysed by methylmalonyl-CoA/ethylmalonyl-CoA epimerase: mce.
Acetate => Acetyl-CoA. ATP + Acetate + CoA <=> AMP + Diphosphate + Acetyl-CoA (R00235, EC 6.2.1.1). Catalysed by acetyl-CoA synthetase: acsA (JN090_05780), JN090_06730, acs (JN090_27110).
Propanoyl-CoA => Propenoyl-CoA. Propanoyl-CoA + Oxygen <=> Propenoyl-CoA + Hydrogen peroxide (R12356, EC 1.3.3.6). Catalysed by acyl-CoA oxidase: JN090_19325.
2-Dehydro-3-deoxy-6-phospho-D-gluconate <=> D-Glyceraldehyde 3-phosphate + Pyruvate (R05605, EC 4.1.2.14). Catalysed by 2-dehydro-3-deoxyphosphogluconate aldolase / (4S)-4-hydroxy-2-oxoglutarate aldolase: eda (JN090_24215).
O-Phospho-L-serine => L-Serine. O-Phospho-L-serine + H2O <=> L-Serine + Orthophosphate (R00582, EC 3.1.3.3). Catalysed by phosphoserine phosphatase: serB (JN090_09360).
(Z)-But-2-ene-1,2,3-tricarboxylate <=> (2S,3R)-3-Hydroxybutane-1,2,3-tricarboxylate. (2S,3R)-3-Hydroxybutane-1,2,3-tricarboxylate <=> (Z)-But-2-ene-1,2,3-tricarboxylate + H2O (R04425, EC 4.2.1.99). Catalysed by aconitate hydratase A / 2-methylisocitrate dehydratase: acnA.
Isocitrate => Glyoxylate. Isocitrate <=> Succinate + Glyoxylate (R00479, EC 4.1.3.1). Catalysed by isocitrate/methylisocitrate lyase: aceA (JN090_02850), aceA (JN090_14170).
Butanoyl-CoA => Crotonoyl-CoA. Butanoyl-CoA + FAD <=> FADH2 + Crotonoyl-CoA (R01175, EC 1.3.3.6). Catalysed by acyl-CoA oxidase: JN090_19325.
2-Oxoglutarate => Succinyl-CoA. 2-Oxoglutarate + CoA + NAD+ <=> Succinyl-CoA + CO2 + NADH + H+ (R08549, EC 1.2.1.105). Catalysed by dihydrolipoyl dehydrogenase: lpdA; multifunctional 2-oxoglutarate metabolism enzyme: JN090_21695.
alpha-D-Glucose 6-phosphate <=> beta-D-Fructose 6-phosphate (R02740, EC 5.3.1.9). Catalysed by glucose-6-phosphate isomerase: pgi.
Formaldehyde => Formate. 2 Formaldehyde + H2O <=> Formate + Methanol (R00614, EC 1.2.98.1). Catalysed by formaldehyde dismutase / methanol dehydrogenase: mdo (JN090_27385).
Formaldehyde => Formate. S-(Hydroxymethyl)glutathione + NAD+ <=> S-Formylglutathione + NADH + H+ (R06983, EC 1.1.1.284). Catalysed by S-(hydroxymethyl)glutathione dehydrogenase / alcohol dehydrogenase: JN090_25655.

Modules complete in this genome:
Citrate cycle, first carbon oxidation, oxaloacetate => 2-oxoglutarate (M00010)
Citrate cycle, second carbon oxidation, 2-oxoglutarate => oxaloacetate (M00011)
Glyoxylate cycle (M00012)
Glycolysis, core module involving three-carbon compounds (M00002)
Glycolysis (Embden-Meyerhof pathway), glucose => pyruvate (M00001)
Pentose phosphate pathway, non-oxidative phase, fructose-6P => ribose-5P (M00007)
Citrate cycle (TCA cycle, Krebs cycle) (M00009)
Glycine cleavage system (M00621)
Phosphate acetyltransferase-acetate kinase pathway, acetyl-CoA => acetate (M00579)
CAM (Crassulacean acid metabolism), dark (M00168)
Pyruvate oxidation, pyruvate => acetyl-CoA (M00307)
